HOP_62_Zielinski_2017_core (PhysiCelldFBA/dfba_sbml_models): Starch and sucrose metabolism
Organism: Homo sapiens
3 reactions and 5 genes.
The model file names no subsystems; reactions are grouped by the subsystem or pathway that their identifiers have in BiGG, VMH, KEGG or MetaCyc, so a group may be only a fragment of its pathway.

1. glycogenin self-glucosylation
   Tyr-194 of apo-glycogenin protein (primer for glycogen synthesis) + 8 UDPglucose → primed glycogenin (glycogenin-8[1,4-Glc]) + 8 H+ + 8 UDP  (cytosol)
   Genes: (GYG1 and GYS2) or (GYG2 and GYS1) or (GYG1 and GYS1) or (GYG2 and GYS2)

2. glycogen synthase (ggn -> glygn1)
   primed glycogenin (glycogenin-8[1,4-Glc]) + 3 UDPglucose → glycogen, structure 1 (glycogenin-11[1,4-Glc]) + 3 H+ + 3 UDP  (cytosol)
   Genes: (GYG1 and GYS2) or (GYG2 and GYS2) or (GYG1 and GYS1) or (GYG2 and GYS1)

3. 1,4-alpha-glucan branching enzyme (glygn1 -> glygn2)
   glycogen, structure 1 (glycogenin-11[1,4-Glc]) → glycogen, structure 2 (glycogenin-1,6-{7[1,4-Glc], 4[1,4-Glc]})  (cytosol)
   Genes: GBE1

Genes: GYG1, GYS2, GYG2, GYS1, GBE1